palmitate biosynthesis II (type II fatty acid synthase) in an organism or community that the file does not name
Subsystem of IAI1 (PaulineGHG/aucomana), a genome-scale metabolic model of an organism or community that the file does not name. It holds 29 reactions and 8 genes.

1. acyl-CoA synthetase (long-chain-fatty-acid--CoA ligase)
   laurate + CoA + ATP => lauroyl-CoA + diphosphate + AMP  (cytosol)
   Genes: (ECIAI1_2702) or (ECIAI1_1874)

2. acetoacetyl-[acyl-carrier protein] reductase
   an acetoacetyl-[acp] + NADPH + H+ => a (3R)-3-hydroxybutanoyl-[acp] + NADP+  (cytosol)
   Genes: ECIAI1_1128

3. (3R)-3-hydroxybutanoyl-[acyl-carrier-protein] hydratase
   a (3R)-3-hydroxybutanoyl-[acp] => H2O + a (2E)-but-2-enoyl-[acp]  (cytosol)
   Genes: ECIAI1_0995

4. crotonyl-[acp] reductase
   a (2E)-but-2-enoyl-[acp] + NADH + H+ => a butanoyl-[acp] + NAD+  (cytosol)
   Genes: ECIAI1_1313

5. 3-oxo-hexanoyl-[acyl-carrier protein] synthase
   a butanoyl-[acp] + a malonyl-[acp] + H+ => a 3-oxohexanoyl-[acp] + CO2 + a soluble [acyl-carrier protein]  (cytosol)
   Genes: (ECIAI1_1126) or (ECIAI1_1130) or (ECIAI1_2400)

6. 3-hydroxyhexanoyl-[acyl-carrier protein] reductase
   a 3-oxohexanoyl-[acp] + NADPH + H+ => a (3R)-3-hydroxyhexanoyl-[acp] + NADP+  (cytosol)
   Genes: ECIAI1_1128

7. beta-hydroxydecanoyl thioester dehydrase
   a (3R)-3-hydroxyhexanoyl-[acp] => a (2E)-hex-2-enoyl-[acp] + H2O  (cytosol)
   Genes: ECIAI1_0995

8. trans hex-2-enoyl-[acp]-reductase
   a (2E)-hex-2-enoyl-[acp] + NADH + H+ => a hexanoyl-[acp] + NAD+  (cytosol)
   Genes: ECIAI1_1313

9. 3-oxo-octanoyl-[acyl-carrier protein] synthase
   a hexanoyl-[acp] + a malonyl-[acp] + H+ => a 3-oxooctanoyl-[acp] + CO2 + a soluble [acyl-carrier protein]  (cytosol)
   Genes: (ECIAI1_1126) or (ECIAI1_1130) or (ECIAI1_2400)

10. 3-oxo-octanoyl-[acyl-carrier protein] reductase
   a 3-oxooctanoyl-[acp] + H+ + NADPH => NADP+ + a (3R)-3-hydroxyoctanoyl-[acp]  (cytosol)
   Genes: ECIAI1_1128

11. beta-hydroxydecanoyl thioester dehydrase
   a (3R)-3-hydroxyoctanoyl-[acp] => a (2E)-oct-2-enoyl-[acp] + H2O  (cytosol)
   Genes: ECIAI1_0995

12. trans oct-2-enoyl-[acp] reductase
   a (2E)-oct-2-enoyl-[acp] + NADH + H+ => an octanoyl-[acp] + NAD+  (cytosol)
   Genes: ECIAI1_1313

13. 3-oxo-decanoyl-[acyl-carrier protein] synthase
   an octanoyl-[acp] + a malonyl-[acp] + H+ => a 3-oxodecanoyl-[acp] + CO2 + a soluble [acyl-carrier protein]  (cytosol)
   Genes: (ECIAI1_1130) or (ECIAI1_1126) or (ECIAI1_2400)

14. 3-oxo-decanoyl-[acyl-carrier protein] reductase
   a 3-oxodecanoyl-[acp] + NADPH + H+ => NADP+ + a (3R)-3-hydroxydecanoyl-[acp]  (cytosol)
   Genes: ECIAI1_1128

15. beta-hydroxydecanoyl thioester dehydrase
   a (3R)-3-hydroxydecanoyl-[acp] => a (2E)-dec-2-enoyl-[acp] + H2O  (cytosol)
   Genes: ECIAI1_0995

16. trans-Δ2-decenoyl-[acp]-reductase
   a (2E)-dec-2-enoyl-[acp] + NADH + H+ => a decanoyl-[acyl-carrier protein] + NAD+  (cytosol)
   Genes: ECIAI1_1313

17. 3-oxo-dodecanoyl-[acyl-carrier protein] synthase
   a malonyl-[acp] + H+ + a decanoyl-[acyl-carrier protein] => CO2 + a soluble [acyl-carrier protein] + a 3-oxododecanoyl-[acp]  (cytosol)
   Genes: (ECIAI1_1130) or (ECIAI1_2400) or (ECIAI1_1126)

18. 3-oxo-dodecanoyl-[acyl-carrier protein] reductase
   a 3-oxododecanoyl-[acp] + NADPH + H+ => a (3R)-3-hydroxydodecanoyl-[acp] + NADP+  (cytosol)
   Genes: ECIAI1_1128

19. beta-hydroxydecanoyl thioester dehydrase
   a (3R)-3-hydroxydodecanoyl-[acp] => a (2E)-dodec-2-enoyl-[acp] + H2O  (cytosol)
   Genes: ECIAI1_0995

20. trans dodec-2-enoyl-[acp] reductase
   a (2E)-dodec-2-enoyl-[acp] + NADH + H+ => a dodecanoyl-[acp] + NAD+  (cytosol)
   Genes: ECIAI1_1313

21. 3-oxoacyl-[acyl-carrier-protein] synthase I
   a dodecanoyl-[acp] + a malonyl-[acp] + H+ => a 3-oxotetradecanoyl-[acp] + CO2 + a soluble [acyl-carrier protein]  (cytosol)
   Genes: (ECIAI1_1126) or (ECIAI1_1130) or (ECIAI1_2400)

22. 3-oxo-meristoyl-[acyl-carrier protein] reductase
   H+ + a 3-oxotetradecanoyl-[acp] + NADPH => a (3R)-3-hydroxytetradecanoyl-[acp] + NADP+  (cytosol)
   Genes: ECIAI1_1128

23. beta-hydroxydecanoyl thioester dehydrase
   a (3R)-3-hydroxytetradecanoyl-[acp] => a (2E)-tetradec-2-enoyl-[acp] + H2O  (cytosol)
   Genes: ECIAI1_0995

24. trans tetradec-2-enoyl-[acp] reductase
   a (2E)-tetradec-2-enoyl-[acp] + NADH + H+ => a myristoyl-[acp] + NAD+  (cytosol)
   Genes: ECIAI1_1313

25. 3-oxo-palmitoyl-[acyl-carrier protein] synthase
   a myristoyl-[acp] + H+ + a malonyl-[acp] => a soluble [acyl-carrier protein] + a 3-oxohexadecanoyl-[acp] + CO2  (cytosol)
   Genes: (ECIAI1_1130) or (ECIAI1_1126) or (ECIAI1_2400)

26. 3-oxo-palmitoyl-[acyl-carrier protein] reductase
   NADPH + a 3-oxohexadecanoyl-[acp] + H+ => NADP+ + a (3R)-3-hydroxyhexadecanoyl-[acp]  (cytosol)
   Genes: ECIAI1_1128

27. beta-hydroxydecanoyl thioester dehydrase
   a (3R)-3-hydroxyhexadecanoyl-[acp] => H2O + a (2E)-hexadec-2-enoyl-[acp]  (cytosol)
   Genes: ECIAI1_0995

28. trans hexadecenoyl-[acp] reductase
   a (2E)-hexadec-2-enoyl-[acp] + NADH + H+ => a palmitoyl-[acp] + NAD+  (cytosol)
   Genes: ECIAI1_1313

29. acyl-CoA synthetase (long-chain-fatty-acid--CoA ligase)
   CoA + ATP + palmitate => palmitoyl-CoA + diphosphate + AMP  (cytosol)
   Genes: (ECIAI1_2702) or (ECIAI1_1874)

Genes: ECIAI1_0995, ECIAI1_2702, ECIAI1_1874, ECIAI1_1128, ECIAI1_1126, ECIAI1_1130, ECIAI1_2400, ECIAI1_1313